Retinol metabolism in Limosilactobacillus fermentum
Subsystem of Lactobacillus fermentum strain SHI-2 (Tjmoutinho/Lactobacillus), a genome-scale metabolic model of Limosilactobacillus fermentum. It holds 4 reactions and 6 genes.
The model file names no subsystems; reactions are grouped by the subsystem or pathway that their identifiers have in BiGG, VMH, KEGG or MetaCyc, so a group may be only a fragment of its pathway.

reaction | equation | compartment | EC | gene rule | PMID
Palmitoyl-CoA:retinol O-acyltransferase | Palmitoyl-CoA + Retinol ⇌ CoA + Retinol palmitate | cytosol | 2.3.1.76 | 1613_._156_._peg_._220 | -
Acyl-CoA:retinol O-acyltransferase | Retinol + Acyl-CoA ⇌ CoA + H+ + Retinyl ester | cytosol | 2.3.1.76 | 1613_._156_._peg_._220 | -
Retinol:NAD+ oxidoreductase | NAD + Retinol ⇌ NADH + H+ + Retinal | cytosol | 1.1.1.1, 1.1.1.105 | 1613_._156_._peg_._1429 or 1613_._156_._peg_._1483 or 1613_._156_._peg_._1633 or 1613_._156_._peg_._1685 or 1613_._156_._peg_._94 | -
Palmitoyl-CoA:retinol O-acyltransferase | Palmitoyl-CoA + 11-cis-Retinol ⇌ CoA + 11-cis-Retinyl palmitate | cytosol | 2.3.1.76 | 1613_._156_._peg_._220 | -

Genes: 1613_._156_._peg_._220, 1613_._156_._peg_._1429, 1613_._156_._peg_._1483, 1613_._156_._peg_._1633, 1613_._156_._peg_._1685, 1613_._156_._peg_._94